Glycolysis / Gluconeogenesis in Croceibacter atlanticus HTCC2559
Subsystem of KBase model GCF_000196315.1, a genome-scale metabolic model of Croceibacter atlanticus HTCC2559. It holds 16 reactions and 16 genes.
The model file names no subsystems; reactions are grouped by the subsystem or pathway that their identifiers have in BiGG, VMH, KEGG or MetaCyc, so a group may be only a fragment of its pathway.

reaction | equation | compartment | EC | gene rule | PMID
ATP:oxaloacetate carboxy-lyase (transphosphorylating;phosphoenolpyruvate-forming) | ATP + Oxaloacetate -> ADP + CO2 + Phosphoenolpyruvate | cytosol | 4.1.1.49 | pckA | -
ATP:pyruvate 2-O-phosphotransferase | ATP + Pyruvate <-> ADP + Phosphoenolpyruvate + H+ | cytosol | 2.7.1.40 | pyk | -
2-phospho-D-glycerate hydro-lyase (phosphoenolpyruvate-forming) | 2-Phospho-D-glycerate <-> H2O + Phosphoenolpyruvate | cytosol | 4.2.1.11 | eno | -
D-Glyceraldehyde-3-phosphate:NAD+ oxidoreductase(phosphorylating) | NAD + Phosphate + Glyceraldehyde3-phosphate <-> NADH + H+ + 1,3-Bisphospho-D-glycerate | cytosol | 1.2.1.12, 1.2.1.59 | gap and CA2559_RS12615 and gap | -
ATP:3-phospho-D-glycerate 1-phosphotransferase | ATP + 3-Phosphoglycerate <-> ADP + 1,3-Bisphospho-D-glycerate | cytosol | 2.7.2.3 | CA2559_RS03325 | -
D-glyceraldehyde-3-phosphate aldose-ketose-isomerase | Glyceraldehyde3-phosphate <-> Glycerone-phosphate | cytosol | 5.3.1.1 | tpiA | -
2-Phospho-D-glycerate 2,3-phosphomutase | 2-Phospho-D-glycerate <-> 3-Phosphoglycerate | cytosol | 5.4.2.1, 5.4.2.11, 5.4.2.12 | gpmI | -
Ethanol:NAD+ oxidoreductase | NAD + Ethanol <-> NADH + H+ + Acetaldehyde | cytosol | 1.1.1.1, 1.1.1.71 | CA2559_RS09940 | -
Acetaldehyde:NAD+ oxidoreductase | H2O + NAD + Acetaldehyde -> NADH + Acetate + 2 H+ | cytosol | 1.2.1.3, 1.2.1.5 | CA2559_RS08840 | -
Acetate:CoA ligase (AMP-forming) | ATP + CoA + Acetate <-> PPi + AMP + Acetyl-CoA + H+ | cytosol | 6.2.1.1 | acs | -
acetyl-CoA:enzyme N6-(dihydrolipoyl)lysine S-acetyltransferase | Acetyl-CoA + Dihydrolipoamide <-> CoA + S-Acetyldihydrolipoamide | cytosol | 2.3.1.12 | CA2559_RS05480 | -
2-(alpha-Hydroxyethyl)thiamine diphosphate:lipoamide | Lipoamide + 2-Hydroxyethyl-ThPP <-> TPP + S-Acetyldihydrolipoamide | cytosol | 1.2.4.1 | CA2559_RS13090 and pdhA | -
pyruvate:thiamin diphosphate acetaldehydetransferase (decarboxylating) | Pyruvate + TPP + H+ -> CO2 + 2-Hydroxyethyl-ThPP | cytosol | 1.2.4.1, 2.2.1.6, 4.1.1.1 | CA2559_RS13090 and pdhA | -
alpha-D-Glucose 1-phosphate 1,6-phosphomutase | Glucose-1-phosphate <-> D-glucose-6-phosphate | cytosol | 5.4.2.2, 5.4.2.5 | CA2559_RS11110 | -
alpha-D-Glucose 6-phosphate ketol-isomerase | D-glucose-6-phosphate <-> beta-D-Glucose 6-phosphate | cytosol | 5.1.3.15, 5.3.1.9 | pgi | -
beta-D-Glucose 6-phosphate ketol-isomerase | beta-D-Glucose 6-phosphate <-> D-fructose-6-phosphate | cytosol | 5.3.1.9 | pgi | -

Genes: pckA, CA2559_RS13090, pdhA, pyk, gap, CA2559_RS12615, CA2559_RS08840, pgi, tpiA, CA2559_RS05480, CA2559_RS03325, gpmI, CA2559_RS09940, eno, acs, CA2559_RS11110